Citrate cycle (TCA cycle) in Rhizobium loti (strain MAFF303099)
Subsystem of Path2Models BMID000000141609, a genome-scale metabolic model of Rhizobium loti (strain MAFF303099). It holds 26 reactions and 54 genes.
The model assigns no subsystems; reactions are grouped by the KEGG pathway of their KEGG reaction, so a group may be only a fragment of its pathway. Arrows are two-way because the pipeline did not curate directions.

reaction | equation | compartment | EC | gene rule | PMID
MNXR5404_i: oxalosuccinate carboxy-lyase (2-oxoglutarate-forming) | H(+) + oxalatosuccinate(3-) ⇌ CO(2) + 2-oxoglutarate | intracellular | 1.1.1.41, 1.1.1.42, 4.1.1.- | mll0036 | -
MNXR59171_i: R00621 | 2 H(+) + 2-oxoglutarate + Thiamine diphosphate ⇌ CO(2) + 3-Carboxy-1-hydroxypropyl-ThPP | intracellular | 1.2.4.2 | mll4301 or mll4296 or mll4300 or mll4470 or mlr0388 | -
MNXR59473_i: R03316 | [Dihydrolipoyllysine-residue succinyltransferase] S-succinyldihydrolipoyllysine + Thiamine diphosphate ⇌ 3-Carboxy-1-hydroxypropyl-ThPP + Enzyme N6-(lipoyl)lysine | intracellular | 1.2.4.2 | mll4301 or mll4296 or mll4300 or mll4470 or mlr0388 | -
MNXR59470_i: R03270 | H(+) + [Dihydrolipoyllysine-residue acetyltransferase] S-acetyldihydrolipoyllysine + Thiamine diphosphate ⇌ 2-Hydroxyethyl-ThPP + Enzyme N6-(lipoyl)lysine | intracellular | 1.2.4.1 | mll3628 or mll3629 or mlr0383 or mlr0384 or mlr9539 or mll3627 or mll4296 or mll4470 or mlr0385 or mlr0388 | -
MNXR59103_i: pyruvate:thiamin diphosphate acetaldehydetransferase (decarboxylating) | H(+) + H(+) + pyruvate + Thiamine diphosphate ⇌ CO(2) + 2-Hydroxyethyl-ThPP | intracellular | 1.2.4.1, 2.2.1.6, 4.1.1.1 | mll3628 or mll3629 or mlr0383 or mlr0384 or mlr9539 or mll1432 or mll1433 or mll3567 or mlr1615 or mlr5207 or mlr6648 or mlr7164 or mll3627 or mll4296 or mll4470 or mlr0385 or mlr0388 or MetaCyc_GJ9L_298_MONOMER or MetaCyc_GJ9L_299_MONOMER | -
MNXR4383_i: ATP:oxaloacetate carboxy-lyase (transphosphorylating;phosphoenolpyruvate-forming) | CO(2) + ADP + phosphoenolpyruvate ⇌ ATP + oxaloacetate | intracellular | 4.1.1.49 | mlr5096 or MetaCyc_GJ9L_3966_MONOMER | -
MNXR1298_i: acetyl-CoA:oxaloacetate C-acetyltransferase (thioester-hydrolysing) | H2O + acetyl-CoA(4-) + oxaloacetate ⇌ H(+) + CoA + citrate | intracellular | 2.3.3.1, 2.3.3.3, 4.1.3.7 | mll3842 or mlr0629 or mlr3843 or mll6008 or mlr0906 or mlr1323 or mlr4422 or MetaCyc_GJ9L_3001_MONOMER or MetaCyc_GJ9L_4953_MONOMER or MetaCyc_GJ9L_510_MONOMER or MetaCyc_GJ9L_3000_MONOMER | -
MNXR443_i: citrate hydro-lyase (cis-aconitate-forming) | H2O + cis-aconitate(3-) ⇌ citrate | intracellular | 4.2.1.3, 4.2.1.4 | mlr4335 or MetaCyc_GJ9L_3375_MONOMER | -
MNXR389_i: acetyl-CoA:oxaloacetate C-acetyltransferase [(pro-S)-carboxymethyl-forming, ADP-phosphorylating] | CoA + citrate + ATP ⇌ acetyl-CoA(4-) + oxaloacetate + ADP + phosphate | intracellular | 2.3.3.8, 4.1.3.6 | mll3842 or mlr0629 or mlr3843 or mll6008 or mlr0906 or mlr1323 or mlr4422 | -
MNXR15075_i: acetyl-CoA:enzyme N6-(dihydrolipoyl)lysine S-acetyltransferase | dihydrolipoylprotein + acetyl-CoA(4-) ⇌ CoA + [Dihydrolipoyllysine-residue acetyltransferase] S-acetyldihydrolipoyllysine | intracellular | 2.3.1.12 | mll3627 or mlr0385 or mll3628 or mll3629 or mll4296 or mll4470 or mlr0383 or mlr0384 or mlr0388 or mlr9539 | -
MNXR56605_i: pyruvate:ferredoxin 2-oxidoreductase (CoA-acetylating) | H(+) + CO(2) + reduced ferredoxin + acetyl-CoA(4-) ⇌ CoA + oxidized ferredoxin + pyruvate | intracellular | 1.2.7.-, 1.2.7.1 | mll3627 or mll3628 or mll3629 or mll4296 or mll4470 or mlr0383 or mlr0384 or mlr0385 or mlr0388 or mlr9539 | -
MNXR3972_i: 2-oxoglutarate:ferredoxin oxidoreductase (decarboxylating) | 2 H(+) + CO(2) + 2 reduced ferredoxin + succinyl-CoA(5-) ⇌ CoA + 2 oxidized ferredoxin + 2-oxoglutarate | intracellular | 1.2.7.3 | mll4296 or mll4300 or mll4301 or mll4470 or mlr0388 | -
MNXR31728_i: Isocitrate:NAD+ oxidoreductase (decarboxylating) | NAD(+) + isocitrate(3-) ⇌ NADH(2-) + CO(2) + 2-oxoglutarate | intracellular | 1.1.1.286, 1.1.1.41 | mll0036 | -
MNXR55831_i: GTP:oxaloacetate carboxy-lyase (adding GTP;phosphoenolpyruvate-forming) | H(+) + oxaloacetate + GTP ⇌ CO(2) + GDP(2-) + phosphoenolpyruvate | intracellular | 4.1.1.32 | mlr5096 | -
MNXR57656_i: ITP:oxaloacetate carboxy-lyase (adding ITP; phosphoenolpyruvate-forming) | H(+) + CO(2) + phosphoenolpyruvate + IDP ⇌ ITP(3-) + oxaloacetate | intracellular | 4.1.1.32, 4.1.1.49 | mlr5096 | -
MNXR59181_i: Succinate:CoA ligase (IDP-forming) | H(+) + phosphate + IDP + succinyl-CoA(5-) ⇌ CoA + succinate(2-) + ITP(3-) | intracellular | 6.2.1.4 | mll4303 or mll4306 | -
MNXR4958_i: Succinate:CoA ligase (ADP-forming) | ADP + phosphate + succinyl-CoA(5-) ⇌ CoA + succinate(2-) + ATP | intracellular | 6.2.1.4, 6.2.1.5 | mll4303 or mll4306 | -
MNXR55927_i: Succinate:CoA ligase (GDP-forming) | H(+) + CoA + succinate(2-) + GTP ⇌ GDP(2-) + phosphate + succinyl-CoA(5-) | intracellular | 6.2.1.4 | mll4303 or mll4306 | -
MNXR15076_i: succinyl-CoA:enzyme N6-(dihydrolipoyl)lysine S-succinyltransferase | dihydrolipoylprotein + succinyl-CoA(5-) ⇌ CoA + [Dihydrolipoyllysine-residue succinyltransferase] S-succinyldihydrolipoyllysine | intracellular | 2.3.1.61 | mll4300 or mll4296 or mll4301 or mll4470 or mlr0388 | -
MNXR35686_i: Succinate:ubiquinone oxidoreductase | succinate(2-) + Ubiquinone ⇌ Ubiquinol + fumarate(2-) | intracellular | 1.3.5.1 | mll4260 or mll4263 or mll4265 or mll4266 | -
MNXR2338_i: (S)-malate hydro-lyase (fumarate-forming) | H2O + fumarate(2-) ⇌ (S)-malate | intracellular | 4.2.1.2 | mll8172 or mlr6099 or MetaCyc_GJ9L_4805_MONOMER or MetaCyc_GJ9L_6478_MONOMER | -
MNXR3464_i: (S)-malate:NAD+ oxidoreductase | H(+) + NADH(2-) + oxaloacetate ⇌ NAD(+) + (S)-malate | intracellular | 1.1.1.299, 1.1.1.37, 1.1.1.38 | mll4308 or MetaCyc_GJ9L_3354_MONOMER | -
MNXR60456_i: enzyme N6-(dihydrolipoyl)lysine:NAD+ oxidoreductase | H(+) + NADH(2-) + Enzyme N6-(lipoyl)lysine ⇌ dihydrolipoylprotein + NAD(+) | intracellular | 1.8.1.4 | mll4296 or mll4470 or mlr0388 or mll4300 or mll4301 or mll4471 or mll4472 or mll4473 or mll3627 or mll3628 or mll3629 or mlr0383 or mlr0384 or mlr0385 or mlr9539 | -
MNXR4112_i: Pyruvate:carbon-dioxide ligase (ADP-forming) | pyruvate + ATP + bicarbonate ⇌ H(+) + oxaloacetate + ADP + phosphate | intracellular | 6.4.1.1 | mll3969 or MetaCyc_GJ9L_3096_MONOMER | -
MNXR35657_i: Isocitrate:NADP+ oxidoreductase | H(+) + oxalatosuccinate(3-) + NADPH ⇌ NADP(+) + isocitrate(3-) | intracellular | 1.1.1.42 | mll0036 | -
MNXR30609_i: isocitrate hydro-lyase (cis-aconitate-forming) | H2O + cis-aconitate(3-) ⇌ isocitrate(3-) | intracellular | 4.2.1.3 | mlr4335 | -